One subsystem of iCW773 (kaistsystemsbiology/MEResource), a genome-scale metabolic model of an organism or community that the file does not name: 21 reactions and 28 genes.
The model file names no subsystems; reactions are grouped by the subsystem or pathway that their identifiers have in BiGG, VMH, KEGG or MetaCyc, so a group may be only a fragment of its pathway.

1. acetylornithine transaminase, EC 2.6.1.11
   N2-Acetyl-L-ornithine + 2-Oxoglutarate ⇌ N-Acetyl-L-glutamate 5-semialdehyde + L-Glutamate  (cytoplasm)
   Genes: cg1583 [g37]

2. N-acetyl-g-glutamyl-phosphate reductase, EC 1.2.1.38
   N-Acetyl-L-glutamate 5-semialdehyde + NADP+ + Phosphate ⇌ N-Acetyl-L-glutamyl 5-phosphate + H+ + NADPH  (cytoplasm)
   Genes: cg1580 [g36]

3. N-acetylglutamate synthase, EC 2.3.1.1
   Acetyl-CoA + L-Glutamate → N-Acetyl-L-glutamate + CoA + H+  (cytoplasm)
   Genes: cg1581 [g41]

4. acetylglutamate kinase, EC 2.7.2.8
   N-Acetyl-L-glutamate + ATP → N-Acetyl-L-glutamyl 5-phosphate + ADP  (cytoplasm)
   Genes: cg1582 [g35]

5. glutamate 5-kinase, EC 2.7.2.11
   ATP + L-Glutamate → ADP + L-Glutamate 5-phosphate  (cytoplasm)
   Genes: cg2588 [g410]

6. glutamate-5-semialdehyde dehydrogenase, EC 1.2.1.41
   L-Glutamate 5-phosphate + H+ + NADPH → L-Glutamate 5-semialdehyde + NADP+ + Phosphate  (cytoplasm)
   Genes: cg2586 [g409]

7. L-glutamate 5-semialdehyde dehydratase (spontaneous)
   L-Glutamate 5-semialdehyde → 1-Pyrroline-5-carboxylate + H2O + H+  (cytoplasm)

8. pyrroline-5-carboxylate reductase, EC 1.5.1.2
   1-Pyrroline-5-carboxylate + 2 H+ + NADPH → NADP+ + L-Proline  (cytoplasm)
   Genes: cg0490 [g411]

9. Proline dehydrogenase, EC 1.5.-.-, 1.5.99.8
   FAD + L-Proline → 1-Pyrroline-5-carboxylate + FADH2 + H+  (cytoplasm)
   Genes: cg0129 [g773]

10. 1-pyrroline-5-carboxylate dehydrogenase, EC 1.2.1.88, 1.5.1.12
   1-Pyrroline-5-carboxylate + 2 H2O + NAD+ → L-Glutamate + H+ + NADH  (cytoplasm)
   Genes: cg0129 [g773]

11. carbamoyl-phosphate synthase (glutamine-hydrolysing), EC 6.3.5.5
   2 ATP + L-Glutamine + H2O + Bicarbonate → 2 ADP + Carbamoyl phosphate + L-Glutamate + 2 H+ + Phosphate  (cytoplasm)
   Genes: cg1813 [g77] and cg1814 [g78]

12. ornithine carbamoyltransferase, EC 2.1.3.3
   Carbamoyl phosphate + Ornithine ⇌ L-Citrulline + H+ + Phosphate  (cytoplasm)
   Genes: cg1584 [g38]

13. argininosuccinate synthase, EC 6.3.4.5
   L-Aspartate + ATP + L-Citrulline → AMP + N(omega)-(L-Arginino)succinate + H+ + Diphosphate  (cytoplasm)
   Genes: cg1586 [g39]

14. argininosuccinate lyase, EC 4.3.2.1
   N(omega)-(L-Arginino)succinate ⇌ L-Arginine + Fumarate  (cytoplasm)
   Genes: cg1588 [g40]

15. 4-aminobutyrate transaminase, EC 2.6.1.19
   4-Aminobutanoate + 2-Oxoglutarate → L-Glutamate + Succinic semialdehyde  (cytoplasm)
   Genes: cg0566 [g161]

16. succinate-semialdehyde dehydrogenase (NADP), EC 1.2.1.16, 1.2.1.79
   H2O + NADP+ + Succinic semialdehyde → 2 H+ + NADPH + Succinate  (cytoplasm)
   Genes: cg0067 [g158] or cg0567 [g159] or cg3004 [g160]

17. spermidine synthase, EC 2.5.1.16
   S-Adenosylmethioninamine + Putrescine → 5-Methylthioadenosine + H+ + Spermidine  (cytoplasm)
   Genes: cg2990 [g493]

18. Spermidine acetyltransferase, EC 2.3.1.57
   Acetyl-CoA + Spermidine → N1-Acetylspermidine + CoA + H+  (cytoplasm)
   Genes: cg1394 [g590]

19. Spermidine acetyltransferase (N8), EC 2.3.1.57, 2.6.1.29
   Acetyl-CoA + Spermidine → CoA + H+ + N8-Acetylspermidine  (cytoplasm)
   Genes: cg0155 [g591] or cg0220 [g592] or cg0627 [g593] or cg0659 [g594] or cg1175 [g595] or cg3035 [g596]

20. acetylornithine deacetylase, EC 3.5.1.14, 3.5.1.16
   N2-Acetyl-L-ornithine + H2O → Acetate + Ornithine  (cytoplasm)
   Genes: cg3131 [g587]

21. aminopeptidase (pro-gly)
   H2O + L-Prolinylglycine → Glycine + L-Proline  (cytoplasm)
   Genes: cg2662 [g588] or cg2419 [g589]

Subsystem: Arginine and proline metabolism